One subsystem of Path2Models BMID000000140956, a genome-scale metabolic model of Pseudomonas mendocina (strain NK-01): 4 reactions and 6 genes.
The model assigns no subsystems; reactions are grouped by the KEGG pathway of their KEGG reaction, so a group may be only a fragment of its pathway. Arrows are two-way because the pipeline did not curate directions.

- 15(S)-HPETE(1-) + 2 glutathione ⇌ glutathione disulfide(2-) + H2O + 15(S)-HETE(1-) in the intracellular. Glutathione: 15-HPETE oxidoreductase (EC 1.11.1.9), encoded by MDS_2989 or MDS_3100 or MDS_3944.
- 2 glutathione + 5(S)-HPTE ⇌ glutathione disulfide(2-) + H2O + 5-hydroxy-6E,8Z,11Z,14Z-icosatetraenoate in the intracellular. Glutathione: 5-HPETE oxidoreductase (EC 1.11.1.9), encoded by MDS_2989 or MDS_3100 or MDS_3944.
- H(+) + an L-amino acid + leukotriene C4 ⇌ 5-L-glutamyl amino acid + leukotriene D4 in the intracellular. (5-Glutamyl)-peptide:amino-acid 5-glutamyltransferase (EC 2.3.2.2), encoded by MDS_4515 or MetaCyc_GIWS_4585_MONOMER.
- H2O + leukotriene D4 ⇌ leukotriene E4(1-) + glycine in the intracellular. R05055 (EC 2.3.2.-, 2.3.2.2, 3.4.13.19, 3.4.14.6), encoded by MetaCyc_GIWS_536_MONOMER.

Subsystem: Arachidonic acid metabolism